One subsystem of Path2Models BMID000000141499, a genome-scale metabolic model of Mannheimia succiniciproducens (strain MBEL55E): 24 reactions and 40 genes.
The model assigns no subsystems; reactions are grouped by the KEGG pathway of their KEGG reaction, so a group may be only a fragment of its pathway. Arrows are two-way because the pipeline did not curate directions.

1. D-fructose-1,6-bisphosphate D-glyceraldehyde-3-phosphate-lyase (glycerone-phosphate-forming), EC 4.1.2.13
   D-fructofuranose 1,6-bisphosphate(4-) ⇌ D-glyceraldehyde 3-phosphate + glycerone phosphate  (intracellular)
   Genes: MS0244 or MetaCyc_GHGM_2033_MONOMER or MetaCyc_GHGM_248_MONOMER

2. D-glyceraldehyde-3-phosphate aldose-ketose-isomerase, EC 5.3.1.1
   glycerone phosphate ⇌ D-glyceraldehyde 3-phosphate  (intracellular)
   Genes: MS0324 or MS0379 or MetaCyc_GHGM_330_MONOMER

3. D-Fructose 1-phosphate D-glyceraldehyde-3-phosphate-lyase, EC 4.1.2.13
   D-glyceraldehyde + glycerone phosphate ⇌ D-fructofuranose 1-phosphate(2-)  (intracellular)
   Genes: MS0244 or MetaCyc_GHGM_2033_MONOMER or MetaCyc_GHGM_248_MONOMER

4. Protein-N(pai)-phosphohistidine:sugar N(pai)-phosphotransferase, EC 2.7.1.69
   2 H(+) + Protein histidine + D-fructofuranose 1-phosphate(2-) ⇌ beta-D-fructofuranose + Protein N(pi)-phospho-L-histidine  (intracellular)
   Genes: MS2178 or MS2180

5. Protein-N(pai)-phosphohistidine:sugar N(pai)-phosphotransferase, EC 2.7.1.69
   2 H(+) + Protein histidine + D-sorbitol-6-phosphate ⇌ D-mannitol + Protein N(pi)-phospho-L-histidine  (intracellular)
   Genes: MS0411

6. Protein-N(pai)-phosphohistidine:sugar N(pai)-phosphotransferase, EC 2.7.1.69
   2 H(+) + D-mannopyranose 6-phosphate(2-) + Protein histidine ⇌ D-mannopyranose + Protein N(pi)-phospho-L-histidine  (intracellular)
   Genes: MS0616 or MS0617 or MS0618 or MS2377 or MS2378 or MS2379

7. ATP:D-mannose 6-phosphotransferase, EC 2.7.1.1, 2.7.1.7
   H(+) + D-mannopyranose 6-phosphate(2-) + ADP ⇌ D-mannopyranose + ATP  (intracellular)
   Genes: MS0616 or MS0617 or MS0618 or MS2377 or MS2378 or MS2379

8. alpha-D-Glucose aldose-ketose-isomerase, EC 5.3.1.5
   alpha-D-glucose ⇌ beta-D-fructofuranose  (intracellular)
   Genes: MS0202 or MS2373

9. ATP:D-fructose 6-phosphotransferase, EC 2.7.1.1, 2.7.1.4
   H(+) + ADP + beta-D-fructofuranose 6-phosphate(2-) ⇌ beta-D-fructofuranose + ATP  (intracellular)
   Genes: MS1233

10. ATP:D-fructose 1-phosphotransferase, EC 2.7.1.3
   H(+) + ADP + D-fructofuranose 1-phosphate(2-) ⇌ beta-D-fructofuranose + ATP  (intracellular)
   Genes: MS2178 or MS2180

11. ATP:D-fructose-1-phosphate 6-phosphotransferase, EC 2.7.1.56
   H(+) + D-fructofuranose 1,6-bisphosphate(4-) + ADP ⇌ ATP + D-fructofuranose 1-phosphate(2-)  (intracellular)
   Genes: MS2179 or MetaCyc_GHGM_2234_MONOMER

12. L-Rhamnulose-1-phosphate lactaldehyde-lyase, EC 4.1.2.19
   (S)-lactaldehyde + glycerone phosphate ⇌ L-rhamnulose 1-phosphate(2-)  (intracellular)
   Genes: MS2327 or MetaCyc_GHGM_2388_MONOMER

13. ATP:L-rhamnulose 1-phosphotransferase, EC 2.7.1.5
   H(+) + L-rhamnulose 1-phosphate(2-) + ADP ⇌ L-rhamnulose + ATP  (intracellular)
   Genes: MS2329 or MetaCyc_GHGM_2390_MONOMER

14. L-Rhamnose ketol-isomerase, EC 5.3.1.14
   L-rhamnulose ⇌ L-rhamnopyranose  (intracellular)
   Genes: MS2328 or MetaCyc_GHGM_2389_MONOMER

15. R02438
   L-rhamnofuranose ⇌ L-rhamnopyranose  (intracellular)

16. ATP:D-fructose-6-phosphate 1-phosphotransferase, EC 2.7.1.11
   H(+) + D-fructofuranose 1,6-bisphosphate(4-) + ADP ⇌ ATP + beta-D-fructofuranose 6-phosphate(2-)  (intracellular)
   Genes: MS0377 or MS1615 or MS2254 or MetaCyc_GHGM_383_MONOMER

17. D-Fructose-1,6-bisphosphate 1-phosphohydrolase, EC 3.1.3.11
   H2O + D-fructofuranose 1,6-bisphosphate(4-) ⇌ beta-D-fructofuranose 6-phosphate(2-) + phosphate  (intracellular)
   Genes: MS1615 or MS2254 or MS0377 or MetaCyc_GHGM_1662_MONOMER or MetaCyc_GHGM_2313_MONOMER

18. D-Mannitol-1-phosphate:NAD+ 5-oxidoreductase, EC 1.1.1.140, 1.1.1.17
   H(+) + NADH(2-) + beta-D-fructofuranose 6-phosphate(2-) ⇌ NAD(+) + D-sorbitol-6-phosphate  (intracellular)
   Genes: MS0410

19. D-mannose-6-phosphate aldose-ketose-isomerase, EC 5.3.1.8
   beta-D-fructofuranose 6-phosphate(2-) ⇌ D-mannopyranose 6-phosphate(2-)  (intracellular)
   Genes: MS0614 or MetaCyc_GHGM_636_MONOMER

20. D-mannose 6-phosphate 1,6-phosphomutase, EC 5.4.2.8
   alpha-D-mannose 1-phosphate(2-) ⇌ D-mannopyranose 6-phosphate(2-)  (intracellular)
   Genes: MS0346 or MS0771 or MetaCyc_GHGM_352_MONOMER

21. diphosphate:D-fructose-6-phosphate 1-phosphotransferase, EC 2.7.1.90
   H(+) + D-fructofuranose 1,6-bisphosphate(4-) + phosphate ⇌ diphosphate(3-) + beta-D-fructofuranose 6-phosphate(2-)  (intracellular)
   Genes: MS0377 or MS1615 or MS2254

22. GTP:alpha-D-mannose-1-phosphate guanylyltransferase, EC 2.7.7.13
   H(+) + GTP + alpha-D-mannose 1-phosphate(2-) ⇌ diphosphate(3-) + GDP-alpha-D-mannose  (intracellular)

23. R02261, EC 4.1.2.-
   pyruvate + (S)-lactaldehyde ⇌ 2-dehydro-3-deoxy-L-rhamnonate  (intracellular)
   Genes: MS2103

24. R03234, EC 1.1.1.-
   H(+) + NADPH + L-sorbose 1-phosphate ⇌ D-glucitol 6-phosphate + NADP(+)  (intracellular)
   Genes: MS0883

Subsystem: Fructose and mannose metabolism